Vitamins Cofactor Biosynthesis in an organism or community that the file does not name
Subsystem of M_barkeri_model_iMG746_trimmed (PhysiCelldFBA/PhysiCelldFBA), a genome-scale metabolic model of an organism or community that the file does not name. It holds 80 reactions and 65 genes.

1. acid phosphatase FMN (ACP1_FMN), EC 3.1.3.102, 3.1.3.2
   FMN + H2O => Phosphate + Riboflavin  (cytoplasm)
   Genes: Mbar_A1192

2. 5 hydroxybenzimidazole synthase (5HBZIDS)
   Riboflavin => 5-hydroxybenzimidazole + unknown-riboflavin-degradation-product  (cytoplasm)

3. Nicotinate nucleotide 5 hydroxybenzimidazole phosphoribosyltransferase (NN5HBPRT)
   5-hydroxybenzimidazole + Nicotinate-D-ribonucleotide => N1-5-Phospho-alpha-D-ribosyl-5-hydroxybenzimidazole + H + Nicotinate  (cytoplasm)

4. alpha ribazole 5 phosphate phosphatase (RZ5PP2)
   N1-5-Phospho-alpha-D-ribosyl-5-hydroxybenzimidazole + H2O => Phosphate + N1-alpha-D-ribosyl-5-hydroxybenzimidazole  (cytoplasm)
   Genes: Mbar_A3455

5. Adenosylcobalamin 5 phosphate synthase (ADOCBLS2)
   Adenosine-GDP-cobinamide + N1-alpha-D-ribosyl-5-hydroxybenzimidazole => Adenosylcobalamin-HBI + GMP + H  (cytoplasm)
   Genes: Mbar_A3456

6. NAPRTase rev (NAPRTr)
   H + Nicotinate + 5-Phospho-alpha-D-ribose-1-diphosphate <=> Nicotinate-D-ribonucleotide + Diphosphate  (cytoplasm)
   Genes: Mbar_A3022

7. nicotinate nucleotide adenylyltransferase (NNAT)
   ATP + H + Nicotinate-D-ribonucleotide => Deamino-NAD + Diphosphate  (cytoplasm)
   Genes: Mbar_A0256

8. Adenosyl cobinamide amidohydrolase (ADOCBIAH), EC 3.5.1.90
   Adenosyl-cobinamide + H2O => adenosyl-cobyric-acid + 1-Aminopropan-2-ol  (cytoplasm)
   Genes: Mbar_A3636

9. adenosylcobinamide phosphate synthase (ADCPS2), EC 6.3.1.10
   adenosyl-cobyric-acid + D-1-Aminopropan-2-ol-O-phosphate + ATP => Adenosyl-cobinamide-phosphate + ADP + H + Phosphate  (cytoplasm)
   Genes: Mbar_A3454

10. Adenosyl cobinamide phosphate guanyltransferase (ACBIPGT), EC 2.7.7.62
   Adenosyl-cobinamide-phosphate + GTP + H => Adenosine-GDP-cobinamide + Diphosphate  (cytoplasm)
   Genes: Mbar_A3457

11. 3 4 Dihydroxy 2 butanone 4 phosphate synthase (DB4PS), EC 4.1.99.12
   D-Ribulose-5-phosphate => 3-4-dihydroxy-2-butanone-4-phosphate + Formate + H  (cytoplasm)
   Genes: Mbar_A1524

12. riboflavin synthase (RBFSa), EC 2.5.1.78, 2.5.1.9
   4-1-D-Ribitylamino-5-aminouracil + 3-4-dihydroxy-2-butanone-4-phosphate => 6-7-Dimethyl-8-1-D-ribityl-lumazine + 2 H2O + Phosphate  (cytoplasm)
   Genes: Mbar_A2081 and Mbar_A2082

13. riboflavin synthase (RBFSb), EC 2.5.1.9
   2 6-7-Dimethyl-8-1-D-ribityl-lumazine => 4-1-D-Ribitylamino-5-aminouracil + Riboflavin  (cytoplasm)
   Genes: Mbar_A2081 and Mbar_A2082

14. 7 8 didemethyl 8 hydroxy 5 deazariboflavin synthetase (DMHDRFS)
   3-4-Hydroxyphenyl-pyruvate + 4-1-D-Ribitylamino-5-aminouracil + H2O + 2 Nicotinamide-adenine-dinucleotide-phosphate => 7-8-didemethyl-8-hydroxy-5-deazariboflavin + 3 H + 2 Nicotinamide-adenine-dinucleotide-phosphate--reduced + Ammonium + Oxalate  (cytoplasm)
   Genes: Mbar_A3415 and (Mbar_A3416 or Mbar_A3417)

15. LPPGFo 2 phospho L lactate transferase (LPFPLT), EC 2.7.8.28
   7-8-didemethyl-8-hydroxy-5-deazariboflavin + lactyl-2-diphospho-5--guanosine => coenzyme-ferredoxin-420-0 + GMP + H  (cytoplasm)
   Genes: Mbar_A1631

16. gamma F420 0gamma L glutamate ligase (GF4GL_0), EC 6.3.2.31
   coenzyme-ferredoxin-420-0 + L-Glutamate + GTP => coenzyme-ferredoxin-420-1 + GDP + H + Phosphate  (cytoplasm)
   Genes: Mbar_A0855 or Mbar_A2311

17. gamma F420 1gamma L glutamate ligase (GF4GL_1), EC 6.3.2.34
   coenzyme-ferredoxin-420-1 + L-Glutamate + GTP => coenzyme-ferredoxin-420-2-oxidized + GDP + H + Phosphate  (cytoplasm)
   Genes: Mbar_A0855 or Mbar_A2311

18. coenzyme F390 synthetase ATP (CF3Sa), EC 2.7.7.
   ATP + coenzyme-ferredoxin-420-2-oxidized + H => coenzyme-F390-adenosine + Diphosphate  (cytoplasm)
   Genes: Mbar_A0508

19. coenzyme F390 hydrolase ATP (CF3Ha)
   coenzyme-F390-adenosine + H2O => AMP + coenzyme-ferredoxin-420-2-oxidized + 2 H  (cytoplasm)

20. coenzyme F390 synthetase GTP (CF3Sg), EC 2.7.7.
   coenzyme-ferredoxin-420-2-oxidized + GTP => coenzyme-F390-guanosine + Diphosphate  (cytoplasm)
   Genes: Mbar_A0508

21. coenzyme F390 hydrolase GTP (CF3Hg)
   coenzyme-F390-guanosine + H2O => coenzyme-ferredoxin-420-2-oxidized + GMP + H  (cytoplasm)

22. gamma F420 2gamma L glutamate ligase (GF4GL_2)
   coenzyme-ferredoxin-420-2-oxidized + L-Glutamate + GTP => coenzyme-ferredoxin-420-3 + GDP + H + Phosphate  (cytoplasm)
   Genes: Mbar_A0855 or Mbar_A2311

23. gamma F420 3gamma L glutamate ligase (GF4GL_3)
   coenzyme-ferredoxin-420-3 + L-Glutamate + GTP => coenzyme-ferredoxin-420-4 + GDP + H + Phosphate  (cytoplasm)
   Genes: Mbar_A0855 or Mbar_A2311

24. gamma F420 4gamma L glutamate ligase (GF4GL_4)
   coenzyme-ferredoxin-420-4 + L-Glutamate + GTP => coenzyme-ferredoxin-420-5 + GDP + H + Phosphate  (cytoplasm)
   Genes: Mbar_A0855 or Mbar_A2311

25. gamma F420 5gamma L glutamate ligase (GF4GL_5)
   coenzyme-ferredoxin-420-5 + L-Glutamate + GTP => coenzyme-ferredoxin-420-6 + GDP + H + Phosphate  (cytoplasm)
   Genes: Mbar_A0855 or Mbar_A2311

26. gamma F420 6gamma L glutamate ligase (GF4GL_6)
   coenzyme-ferredoxin-420-6 + L-Glutamate + GTP => coenzyme-ferredoxin-420-7 + GDP + H + Phosphate  (cytoplasm)
   Genes: Mbar_A0855 or Mbar_A2311

27. isopentenyl diphosphate isomerase type3 (IPDDI3x)
   coenzyme-ferredoxin-420-2-oxidized + 2 H + Isopentenyl-diphosphate + Nicotinamide-adenine-dinucleotide--reduced => Dimethylallyl-diphosphate + coenzyme-ferredoxin-420-2-reduced + Nicotinamide-adenine-dinucleotide  (cytoplasm)
   Genes: Mbar_A1419

28. S alpha hydroxyglutarate dehydrogenase (AHGDx), EC 1.1.1.272, 1.1.1.399, 1.1.1.
   S-2-Hydroxyglutarate + Nicotinamide-adenine-dinucleotide <=> 2-Oxoglutarate + H + Nicotinamide-adenine-dinucleotide--reduced  (cytoplasm)

29. cob II yrinic acid a c diamide reductase (CYRDAR)
   2 Cob-II-yrinate-a-c-diamide + Nicotinamide-adenine-dinucleotide--reduced => 2 Cob-I-yrinate-a-c-diamide + H + Nicotinamide-adenine-dinucleotide  (cytoplasm)

30. cob I yrinic acid a c diamide adenosyltransferase (CYRDAAT), EC 2.5.1.17
   ATP + Cob-I-yrinate-a-c-diamide + H => Adenosyl-cobyrinate-diamide + Inorganic-triphosphate  (cytoplasm)
   Genes: Mbar_A1365

31. adenosylcobyric acid synthase glutamine hydrolysing (ADCYRS), EC 6.3.5.10
   Adenosyl-cobyrinate-diamide + 4 ATP + 4 L-Glutamine + 4 H2O => adenosyl-cobyric-acid + 4 ADP + 4 L-Glutamate + 4 H + 4 Phosphate  (cytoplasm)
   Genes: Mbar_A3191

32. dihydrofolate synthase (DHFS), EC 6.3.2.12, 6.3.2.17
   ATP + Dihydropteroate + L-Glutamate => ADP + 7-8-Dihydrofolate + H + Phosphate  (cytoplasm)

33. dihydrofolate reductase (DHFR), EC 1.5.1.3
   7-8-Dihydrofolate + H + Nicotinamide-adenine-dinucleotide-phosphate--reduced <=> Nicotinamide-adenine-dinucleotide-phosphate + 5-6-7-8-Tetrahydrofolate  (cytoplasm)

34. malate dehydrogenase NADP (MDHy), EC 1.1.1.299, 1.1.1.82
   L-Malate + Nicotinamide-adenine-dinucleotide-phosphate <=> H + Nicotinamide-adenine-dinucleotide-phosphate--reduced + Oxaloacetate  (cytoplasm)
   Genes: Mbar_A1748

35. precorrin 6A reductase (CPC6R), EC 1.3.1.54
   cobalt-precorrin-6 + 2 H + Nicotinamide-adenine-dinucleotide-phosphate--reduced => cobalt-dihydro-precorrin-6 + Nicotinamide-adenine-dinucleotide-phosphate  (cytoplasm)

36. precorrin 6Y C5 15 methyltransferase decarboxylating (CPC6MT), EC 2.1.1.132
   2 S-Adenosyl-L-methionine + cobalt-dihydro-precorrin-6 => 2 S-Adenosyl-L-homocysteine + CO2 + cobalt-precorrin-8 + 2 H  (cytoplasm)
   Genes: Mbar_A0625 or Mbar_A1492

37. precorrin 8X methylmutase (CPC8MM), EC 5.4.99.60
   cobalt-precorrin-8 + H <=> Cobyrinate  (cytoplasm)
   Genes: Mbar_A0630

38. Cob II yrinate a c diamide synthase glutamine hydrolysing (CYRDAS)
   2 ATP + Cobyrinate + 2 L-Glutamine + H2O => 2 ADP + Cob-II-yrinate-a-c-diamide + 2 L-Glutamate + H + Diphosphate  (cytoplasm)
   Genes: Mbar_A0348 or Mbar_A1187 or Mbar_A2158

39. 2 5 diamino 6 ribosylamino 4 3H pyrimidinone 5 phosphate reductase nadph (DROPPRy)
   2-5-Diamino-6-hydroxy-4-5-phosphoribosylamino-pyrimidine + H + Nicotinamide-adenine-dinucleotide-phosphate--reduced => 2-5-diamino-6-ribitylamino-4-3H-pyrimidinone-5-phosphate + Nicotinamide-adenine-dinucleotide-phosphate  (cytoplasm)
   Genes: (Mbar_A0489 or Mbar_A1048) and Mbar_A0752

40. 2 5 diamino 6 ribitylamino 4 3H pyrimidinone 5 phosphate deaminase (DRTPPD)
   2-5-diamino-6-ribitylamino-4-3H-pyrimidinone-5-phosphate + H2O + H => 5-Amino-6-5-phosphoribitylamino-uracil + Ammonium  (cytoplasm)
   Genes: (Mbar_A0489 or Mbar_A1048) and Mbar_A0752

41. pyrimidine phosphatase (PMDPHT), EC 3.1.3.-, 3.1.3.104
   5-Amino-6-5-phosphoribitylamino-uracil + H2O => 4-1-D-Ribitylamino-5-aminouracil + Phosphate  (cytoplasm)

42. glutamyl tRNA reductase (GLUTRR), EC 1.2.1.70
   L-Glutamyl-tRNA-Glu + 2 H + Nicotinamide-adenine-dinucleotide-phosphate--reduced => L-Glutamate-1-semialdehyde + Nicotinamide-adenine-dinucleotide-phosphate + tRNA-Glu  (cytoplasm)
   Genes: Mbar_A1462

43. glutamate 1 semialdehyde aminotransferase (G1SATi)
   L-Glutamate-1-semialdehyde => 5-Amino-4-oxopentanoate + H  (cytoplasm)
   Genes: Mbar_A1464

44. porphobilinogen synthase (PPBNGS), EC 4.2.1.24
   2 5-Amino-4-oxopentanoate <=> 2 H2O + H + Porphobilinogen  (cytoplasm)
   Genes: Mbar_A1463

45. hydroxymethylbilane synthase (HMBS), EC 2.5.1.61, 4.3.1.8
   H2O + 4 Porphobilinogen => Hydroxymethylbilane + 4 Ammonium  (cytoplasm)
   Genes: Mbar_A1465

46. uroporphyrinogen III synthase (UPP3S), EC 4.2.1.75
   Hydroxymethylbilane => H2O + Uroporphyrinogen-III  (cytoplasm)
   Genes: Mbar_A1792

47. uroporphyrinogen methyltransferase (UPP3MT), EC 2.1.1.107
   2 S-Adenosyl-L-methionine + Uroporphyrinogen-III => 2 S-Adenosyl-L-homocysteine + dihydrosirohydrochlorin + H  (cytoplasm)
   Genes: Mbar_A1791

48. coenzyme F430 precursor synthase 1 aminase (F430S1)
   2 ATP + dihydrosirohydrochlorin + 2 L-Glutamine + 2 H2O + nickel => 2 ADP + coenzyme-F430-precursor-1 + 2 L-Glutamate + 4 H + 2 Phosphate  (cytoplasm)
   Genes: Mbar_A1776

49. coenzyme F430 precursor synthase 2 reduction (F430S2)
   coenzyme-F430-precursor-1 + H + Nicotinamide-adenine-dinucleotide--reduced => coenzyme-F430-precursor-2 + Nicotinamide-adenine-dinucleotide  (cytoplasm)

50. coenzyme F430 precursor synthase 3 reduction (F430S3)
   coenzyme-F430-precursor-2 + H + Nicotinamide-adenine-dinucleotide--reduced => coenzyme-f430-precursor-3 + Nicotinamide-adenine-dinucleotide  (cytoplasm)

51. coenzyme F430 precursor synthase 4 cyclization (F430S4)
   coenzyme-f430-precursor-3 => 15-17-seco-F430-17-acid  (cytoplasm)

52. coenzyme F430 precursor synthase 5 cyclization (F430S5)
   H + 15-17-seco-F430-17-acid => coenzyme-F430 + H2O  (cytoplasm)

53. methylenetetrahydrofolate dehydrogenase NAD (MTHFD2i), EC 1.5.1.15
   5-10-Methylenetetrahydrofolate + Nicotinamide-adenine-dinucleotide => H + 5-10-Methenyltetrahydrofolate + Nicotinamide-adenine-dinucleotide--reduced  (cytoplasm)
   Genes: Mbar_A2315

54. methenyltetrahydrofolate cyclohydrolase (MTHFC), EC 1.5.1.15, 3.5.4.9
   H2O + 5-10-Methenyltetrahydrofolate <=> 10-Formyltetrahydrofolate  (cytoplasm)
   Genes: Mbar_A2315

55. 2 5 diamino 6 ribosylamino 4 3H pyrimidinone 5 phosphate reductase (DROPPRx)
   2-5-Diamino-6-hydroxy-4-5-phosphoribosylamino-pyrimidine + H + Nicotinamide-adenine-dinucleotide--reduced => 2-5-diamino-6-ribitylamino-4-3H-pyrimidinone-5-phosphate + Nicotinamide-adenine-dinucleotide  (cytoplasm)
   Genes: (Mbar_A0489 or Mbar_A1048) and Mbar_A0752

56. NAD kinase (NADK), EC 2.7.1.23
   ATP + Nicotinamide-adenine-dinucleotide => ADP + H + Nicotinamide-adenine-dinucleotide-phosphate  (cytoplasm)
   Genes: Mbar_A2191

57. lactaldehyde dehydrogenase (LCAD)
   H2O + L-Lactaldehyde + Nicotinamide-adenine-dinucleotide <=> 2 H + L-Lactate + Nicotinamide-adenine-dinucleotide--reduced  (cytoplasm)
   Genes: Mbar_A0503 or Mbar_A1620 or Mbar_A2542

58. 2 phospho L lactate synthase (2PLS)
   GTP + L-Lactate => 2-phospho-L-lactate + GDP + H  (cytoplasm)

59. LPPG synthetase (LPPGS), EC 2.7.7.68
   2-phospho-L-lactate + GTP + H => lactyl-2-diphospho-5--guanosine + Diphosphate  (cytoplasm)
   Genes: Mbar_A3457

60. 5,10-methylenetetrahydrofolate reductase (NADH) (MTHFR2), EC 1.5.1.20
   H + 5-10-Methylenetetrahydrofolate + Nicotinamide-adenine-dinucleotide--reduced => 5-Methyltetrahydrofolate + Nicotinamide-adenine-dinucleotide  (cytoplasm)
   Genes: Mbar_A2312

61. L-aspartate:NAD+ oxidoreductase (ASPO2x)
   L-Aspartate + Nicotinamide-adenine-dinucleotide => H + Iminoaspartate + Nicotinamide-adenine-dinucleotide--reduced  (cytoplasm)
   Genes: Mbar_A1866

62. quinolinate synthase (QULNS), EC 2.5.1.72
   Dihydroxyacetone-phosphate + Iminoaspartate => 2 H2O + H + Phosphate + Quinolinate  (cytoplasm)
   Genes: Mbar_A1865

63. nicotinate nucleotide diphosphorylase carboxylating (NNDPR), EC 2.4.2.19
   2 H + 5-Phospho-alpha-D-ribose-1-diphosphate + Quinolinate => CO2 + Nicotinate-D-ribonucleotide + Diphosphate  (cytoplasm)
   Genes: Mbar_A1304 or Mbar_A1867

64. NAD+ phosphohydrolase (NADDP), EC 3.6.1.22, 3.6.1.9
   H2O + Nicotinamide-adenine-dinucleotide => AMP + 2 H + NMN  (cytoplasm)
   Genes: Mbar_A2829

65. nicotinamide nucleotide adenylyltransferase (NMNAT), EC 2.7.7.1, 2.7.7.18
   ATP + H + NMN => Nicotinamide-adenine-dinucleotide + Diphosphate  (cytoplasm)
   Genes: Mbar_A0256

66. sirohydrochlorin cobaltochelatase (SHCHCC), EC 4.99.1.3
   Co2 + dihydrosirohydrochlorin => cobalt-precorrin-2 + 3 H  (cytoplasm)
   Genes: Mbar_A0344 or Mbar_A2400

67. precorrin 2 C20 methyltransferase (CPC2MT), EC 2.1.1.151
   S-Adenosyl-L-methionine + cobalt-precorrin-2 => S-Adenosyl-L-homocysteine + cobalt-precorrin-3 + H  (cytoplasm)
   Genes: Mbar_A0626

68. precorrin 3B C17 methyltransferase (CPC3MT), EC 2.1.1.131
   S-Adenosyl-L-methionine + cobalt-precorrin-3 => S-Adenosyl-L-homocysteine + cobalt-precorrin-4  (cytoplasm)
   Genes: Mbar_A0629

69. precorrin 4 C11 methyltransferase (CPC4MT), EC 2.1.1.133
   S-Adenosyl-L-methionine + cobalt-precorrin-4 => S-Adenosyl-L-homocysteine + cobalt-precorrin-5 + H  (cytoplasm)
   Genes: Mbar_A0627

70. precorrin 5 C1 methyltransferase (CPC5MT), EC 2.1.1.-
   S-Adenosyl-L-methionine + cobalt-precorrin-5 + H2O => Acetaldehyde + S-Adenosyl-L-homocysteine + cobalt-precorrin-6 + 2 H  (cytoplasm)
   Genes: Mbar_A1493

71. isopentenyl diphosphate isomerase type3 (IPDDI3y)
   coenzyme-ferredoxin-420-2-oxidized + 2 H + Isopentenyl-diphosphate + Nicotinamide-adenine-dinucleotide-phosphate--reduced => Dimethylallyl-diphosphate + coenzyme-ferredoxin-420-2-reduced + Nicotinamide-adenine-dinucleotide-phosphate  (cytoplasm)
   Genes: Mbar_A1419

72. 5 10 methylenetetrahydrofolatereductase NADPH (MTHFR3), EC 1.5.1.20
   H + 5-10-Methylenetetrahydrofolate + Nicotinamide-adenine-dinucleotide-phosphate--reduced => 5-Methyltetrahydrofolate + Nicotinamide-adenine-dinucleotide-phosphate  (cytoplasm)
   Genes: Mbar_A2312

73. dihydropteroate synthase (DHPS2), EC 2.5.1.15
   4-Aminobenzoate + 6-hydroxymethyl-dihydropterin-pyrophosphate + H => Dihydropteroate + Diphosphate  (cytoplasm)
   Genes: Mbar_A2459 or Mbar_A2314

74. threonine phosphate synthase (THRPS)
   ATP + L-Threonine => ADP + H + L-Threonine-O-3-phosphate  (cytoplasm)

75. threonine phosphate decarboxylase (THRPD)
   H + L-Threonine-O-3-phosphate => D-1-Aminopropan-2-ol-O-phosphate + CO2  (cytoplasm)
   Genes: Mbar_A3453

76. 2-amino-5-formylamino-6-ribosylamino-4-(3H)-pyrimidinone 5'-monophosphate hydrolase (FAPH)
   H2O + 2-amino-5-formylamino-6-ribosylamino-4(3H)-pyrimidinone 50-monophosphate => 2-5-Diamino-6-hydroxy-4-5-phosphoribosylamino-pyrimidine + Formate + H  (cytoplasm)

77. thiamine phosphate kinase (TMPKr)
   ATP + Thiamin-monophosphate <=> ADP + Thiamine-diphosphate  (cytoplasm)
   Genes: Mbar_A0131 or Mbar_A1035

78. Thiamin diphosphate phosphohydrolase (TDP), EC 3.6.1, 3.6.1.-, 3.6.1.15
   H2O + Thiamine-diphosphate => H + Phosphate + Thiamin-monophosphate  (cytoplasm)
   Genes: Mbar_A0278

79. 5-hydroxybenzimidazolylcobamide oxidation (5HBCOX)
   2 H + 2 5-Hydroxybenzimidazolylcob(I)amide reduced coblat => H2 + 2 5-Hydroxybenzimidazolylcob(I)amide  (cytoplasm)

80. 5-hydroxybenzimidazolylcobamide reduction (5HBCR)
   ATP + ferredoxin-reduced-24Fe-4S + H2O + 5-Hydroxybenzimidazolylcob(I)amide => ADP + ferredoxin-oxidized-24Fe-4S + H + Phosphate + 5-Hydroxybenzimidazolylcob(I)amide reduced coblat  (cytoplasm)
   Genes: Mbar_A0672 or Mbar_A0840 or Mbar_A1055 or Mbar_A3583

Genes: Mbar_A3457, Mbar_A1192, Mbar_A3454, Mbar_A3191, Mbar_A3636, Mbar_A3456, Mbar_A0508, Mbar_A0626, Mbar_A0629, Mbar_A0627, Mbar_A1493, Mbar_A0625, Mbar_A1492, Mbar_A0630, Mbar_A1365, Mbar_A0348, Mbar_A1187, Mbar_A2158, Mbar_A1524, Mbar_A2459, Mbar_A2314, Mbar_A3415, Mbar_A3416, Mbar_A3417, Mbar_A0489, Mbar_A1048, Mbar_A0752, Mbar_A1776, Mbar_A1464, Mbar_A0855, Mbar_A2311, Mbar_A1462, Mbar_A1465, Mbar_A1419, Mbar_A1631, Mbar_A1748, Mbar_A2315, Mbar_A2312, Mbar_A2191, Mbar_A3022, Mbar_A0256, Mbar_A1304, Mbar_A1867, Mbar_A1463, Mbar_A1865, Mbar_A2081, Mbar_A2082, Mbar_A3455, Mbar_A0344, Mbar_A2400, Mbar_A3453, Mbar_A0131, Mbar_A1035, Mbar_A1791, Mbar_A1792, Mbar_A0503, Mbar_A1620, Mbar_A2542, Mbar_A0672, Mbar_A0840, Mbar_A1055, Mbar_A3583, Mbar_A1866, Mbar_A2829, Mbar_A0278